Terpenoid backbone biosynthesis in an organism or community that the file does not name
Subsystem of SRR9220394.asm1 (Gibbons-Lab/2021_microbiome_course_data), a genome-scale metabolic model of an organism or community that the file does not name. It holds 3 reactions and 2 genes.
The model file names no subsystems; reactions are grouped by the subsystem or pathway that their identifiers have in BiGG, VMH, KEGG or MetaCyc, so a group may be only a fragment of its pathway.

1. Geranylgeranyltranstransferase, EC 2.5.1.81
   Geranylgeranyl diphosphate + Isopentenyl diphosphate -> All trans Pentaprenyl diphosphate + Diphosphate  (cytosol)
   Genes: k141_362_17 or k141_525_36

2. Trans pentaprenyltranstransferase, EC 2.5.1.-
   Isopentenyl diphosphate + All trans Pentaprenyl diphosphate -> All trans Hexaprenyl diphosphate + Diphosphate  (cytosol)
   Genes: k141_362_17

3. MECDPDH4E
   2-C-methyl-D-erythritol 2,4-cyclodiphosphate + Reduced ferredoxin + H+ <-> Oxidized ferredoxin + 1-hydroxy-2-methyl-2-(E)-butenyl 4-diphosphate + H2O  (cytosol)